Murein Recycling in an organism or community that the file does not name
Subsystem of NT5023 (franciscozorrilla/melanie_screen_GEMs), a genome-scale metabolic model of an organism or community that the file does not name. It holds 22 reactions and 7 genes.
The model file names no subsystems; reactions are grouped by the subsystem or pathway that their identifiers have in BiGG, VMH, KEGG or MetaCyc, so a group may be only a fragment of its pathway.

- H2O + Two disacharide linked murein units, tetrapeptide corsslinked tetrapeptide (A2pm->D-ala) (middle of chain) => Two linked disacharide tetrapeptide murein units (uncrosslinked, middle of chain) in the periplasm. Murein D,D-endopeptidase (murein4px4p) (periplasm), no gene assigned.
- Two linked disacharide tetrapeptide murein units (uncrosslinked, middle of chain) => 2 N-Acetyl-D-glucosamine(anhydrous)N-Acetylmuramyl-tetrapeptide in the periplasm. Murein lytic transglycosylase (murein4p4p) (periplasm), no gene assigned.
- N-Acetyl-D-glucosamine(anhydrous)N-Acetylmuramyl-tetrapeptide + H2O => L-alanine-D-glutamate-meso-2,6-diaminoheptanedioate-D-alanine + N-Acetyl-D-glucosamine(anhydrous)N-Acetylmuramic acid in the periplasm. N-Acetyl-D-glucosamine(anhydrous)N-Acetylmuramyl-tetrapeptide amidase (periplasm), no gene assigned.
- ATP [cytosol] + H2O [cytosol] + L-alanine-D-glutamate-meso-2,6-diaminoheptanedioate-D-alanine [periplasm] => L-alanine-D-glutamate-meso-2,6-diaminoheptanedioate-D-alanine [cytosol] + ADP [cytosol] + H+ [cytosol] + Phosphate [cytosol]. Tetrapeptide (LalaDgluMdapDala) transport via ABC system (periplasm), encoded by (LR134354_1_53 and LR134354_1_647 and LR134354_1_648) or (LR134354_1_52 and LR134354_1_53 and LR134354_1_647 and LR134354_1_648).
- L-alanine-D-glutamate-meso-2,6-diaminoheptanedioate-D-alanine + H2O => L-alanine-D-glutamate-meso-2,6-diaminoheptanedioate + D-Alanine in the cytosol. Tetrapeptide L,D-carboxypeptidase, no gene assigned.
- L-alanine-D-glutamate-meso-2,6-diaminoheptanedioate + H2O => Meso-2,6-Diaminoheptanedioate + L-alanine-D-glutamate in the cytosol. L-alanyl-gamma-D-glutamyl-meso-diaminopimelate hydrolase, no gene assigned.
- L-alanine-D-glutamate <=> L-alanine-L-glutamate in the cytosol. L-alanyl-gamma-glutamate epimerase (EC 5.1.1.20), no gene assigned.
- L-alanine-L-glutamate + H2O => L-Alanine + L-Glutamate in the cytosol. L-alanyl-gamma-L-glutamate peptidase (EC 3.4.13.18), no gene assigned.
- N-Acetyl-D-glucosamine(anhydrous)N-Acetylmuramic acid [periplasm] + H+ [periplasm] => N-Acetyl-D-glucosamine(anhydrous)N-Acetylmuramic acid [cytosol] + H+ [cytosol]. GlcNAc-anhMurNAc transport in via proton symport (periplasm), no gene assigned.
- N-Acetyl-D-glucosamine(anhydrous)N-Acetylmuramic acid + H2O => N-Acetyl-D-glucosamine + 1,6-anhydrous-N-Acetylmuramate in the cytosol. N-Acetyl-D-glucosamine(anhydrous)N-Acetylmuramyl beta -1,4-N-acetylglucosaminidase, encoded by LR134354_1_1903.
- N-Acetyl-D-glucosamine + ATP => N-Acetyl-D-glucosamine 6-phosphate + ADP + H+ in the cytosol. N-acetylglucosamine kinase (EC 2.7.1.59), encoded by LR134354_1_2300.
- 1,6-anhydrous-N-Acetylmuramate + ATP + H2O => N-acetylmuramate 6-phosphate + ADP + H+ in the cytosol. 1,6-anhydrous-N-Acetylmuramate kinase, no gene assigned.
- N-Acetyl-D-glucosamine(anhydrous)N-Acetylmuramyl-tetrapeptide [periplasm] + H+ [periplasm] => N-Acetyl-D-glucosamine(anhydrous)N-Acetylmuramyl-tetrapeptide [cytosol] + H+ [cytosol]. GlcNAc-anhMurNAc tetrapeptide transport in via proton symport (periplasm), no gene assigned.
- N-Acetyl-D-glucosamine(anhydrous)N-Acetylmuramyl-tetrapeptide + H2O => N-Acetyl-D-glucosamine + 1,6-anhydrous-N-Acetylmuramyl-tetrapeptide in the cytosol. N-Acetyl-D-glucosamine(anhydrous)N-Acetylmuramyl-tetrapeptide beta -1,4-N-acetylglucosaminidase, encoded by LR134354_1_1903.
- 1,6-anhydrous-N-Acetylmuramyl-tetrapeptide + H2O => L-alanine-D-glutamate-meso-2,6-diaminoheptanedioate-D-alanine + 1,6-anhydrous-N-Acetylmuramate in the cytosol. Anhydrous-N-Acetylmuramyl-tetrapeptide amidase, no gene assigned.
- H2O + Two disacharide linked murein units, tripeptide crosslinked tripeptide (A2pm->A2pm) (middle of chain) => Two linked disacharide tripeptide murein units (uncrosslinked, middle of chain) in the periplasm. Murein L,D-endopeptidase (murein3px3p) (periplasm), no gene assigned.
- Two linked disacharide tripeptide murein units (uncrosslinked, middle of chain) => 2 N-Acetyl-D-glucosamine(anhydrous)N-Acetylmuramyl-tripeptide in the periplasm. Murein lytic transglycosylase (murein3p3p) (periplasm), no gene assigned.
- N-Acetyl-D-glucosamine(anhydrous)N-Acetylmuramyl-tripeptide + H2O => L-alanine-D-glutamate-meso-2,6-diaminoheptanedioate + N-Acetyl-D-glucosamine(anhydrous)N-Acetylmuramic acid in the periplasm. N-Acetyl-D-glucosamine(anhydrous)N-Acetylmuramyl-tripeptide amidase (periplasm), no gene assigned.
- ATP [cytosol] + H2O [cytosol] + L-alanine-D-glutamate-meso-2,6-diaminoheptanedioate [periplasm] => L-alanine-D-glutamate-meso-2,6-diaminoheptanedioate [cytosol] + ADP [cytosol] + H+ [cytosol] + Phosphate [cytosol]. Tripeptide (LalaDgluMdap) transport via ABC system (periplasm), encoded by (LR134354_1_1515 and LR134354_1_53 and LR134354_1_647 and LR134354_1_648) or (LR134354_1_52 and LR134354_1_53 and LR134354_1_647 and LR134354_1_648) or (LR134354_1_1515 and LR134354_1_52 and LR134354_1_53 and LR134354_1_647 and LR134354_1_648).
- N-Acetyl-D-glucosamine(anhydrous)N-Acetylmuramyl-tripeptide [periplasm] + H+ [periplasm] => N-Acetyl-D-glucosamine(anhydrous)N-Acetylmuramyl-tripeptide [cytosol] + H+ [cytosol]. GlcNAc-anhMurNAc tripeptide transport in via proton symport (periplasm), no gene assigned.
- N-Acetyl-D-glucosamine(anhydrous)N-Acetylmuramyl-tripeptide + H2O => N-Acetyl-D-glucosamine + 1,6-anhydrous-N-Acetylmuramyl-tripeptide in the cytosol. N-Acetyl-D-glucosamine(anhydrous)N-Acetylmuramyl-tripeptide beta -1,4-N-acetylglucosaminidase, encoded by LR134354_1_1903.
- 1,6-anhydrous-N-Acetylmuramyl-tripeptide + H2O => L-alanine-D-glutamate-meso-2,6-diaminoheptanedioate + 1,6-anhydrous-N-Acetylmuramate in the cytosol. Anhydrous-N-Acetylmuramyl-tripeptide amidase, no gene assigned.

Genes: LR134354_1_1515, LR134354_1_53, LR134354_1_647, LR134354_1_648, LR134354_1_52, LR134354_1_2300, LR134354_1_1903